A KEGG organism pathway
Organism: Sulfurimonas aquatica (Prokaryotes > Bacteria > Campylobacterota > Sulfurimonas)
Genes are placed on KEGG's reference pathway by orthology. The organism may not use every step.
Only part of this genome's gene assignments is listed here.

[Reaction sequence 1 (genes listed for only part of it)]
(1) Acetyl-CoA => Malonyl-CoA. ATP + Acetyl-CoA + HCO3- <=> ADP + Orthophosphate + Malonyl-CoA (R00742, EC 6.4.1.2). Catalysed by acetyl-CoA carboxylase carboxyl transferase subunit alpha: accA (GJV85_02945); acetyl-CoA carboxylase carboxyl transferase subunit beta: GJV85_07030.
(2) Malonyl-CoA => Malonyl-[acyl-carrier protein]. Malonyl-CoA + Acyl-carrier protein <=> CoA + Malonyl-[acyl-carrier protein] (R01626, EC 2.3.1.39). Catalysed by [acyl-carrier-protein] S-malonyltransferase: fabD (GJV85_09060).
(3) From the substrate of step 1: Acetyl-CoA => Acetyl-[acyl-carrier protein]. Reaction R01624.
(4) Acetyl-[acyl-carrier protein] + Malonyl-[acyl-carrier protein] => Acetoacetyl-[acp]. Acetyl-[acyl-carrier protein] + Malonyl-[acyl-carrier protein] <=> Acetoacetyl-[acp] + CO2 + Acyl-carrier protein (R04355, EC 2.3.1.179). Catalysed by 3-oxoacyl-[acyl-carrier-protein] synthase II: GJV85_02940.
  Alternative to steps 3-4: Acetyl-CoA + Malonyl-[acyl-carrier protein] => Acetoacetyl-[acp]. Acetyl-CoA + Malonyl-[acyl-carrier protein] <=> Acetoacetyl-[acp] + CoA + CO2 (R10707, EC 2.3.1.180). Catalysed by 3-oxoacyl-[acyl-carrier-protein] synthase III: fabH (GJV85_11245).

[Further reactions]
  Acetoacetyl-[acp] => (3R)-3-Hydroxybutanoyl-[acyl-carrier protein]. (3R)-3-Hydroxybutanoyl-[acyl-carrier protein] + NADP+ <=> Acetoacetyl-[acp] + NADPH + H+ (R04533, EC 1.1.1.100). Catalysed by 3-oxoacyl-[acyl-carrier protein] reductase: fabG (GJV85_02930).
  (3R)-3-Hydroxybutanoyl-[acyl-carrier protein] => But-2-enoyl-[acyl-carrier protein]. (3R)-3-Hydroxybutanoyl-[acyl-carrier protein] <=> But-2-enoyl-[acyl-carrier protein] + H2O (R04428, EC 4.2.1.59). Catalysed by 3-hydroxyacyl-[acyl-carrier-protein] dehydratase: fabZ (GJV85_04820).
  Butyryl-[acp] + Malonyl-[acyl-carrier protein] => 3-Oxohexanoyl-[acp]. Butyryl-[acp] + Malonyl-[acyl-carrier protein] <=> 3-Oxohexanoyl-[acp] + CO2 + Acyl-carrier protein (R04952, EC 2.3.1.179). Catalysed by 3-oxoacyl-[acyl-carrier-protein] synthase II: GJV85_02940.
  3-Oxohexanoyl-[acp] => (3R)-3-Hydroxyhexanoyl-[acyl-carrier protein]. (3R)-3-Hydroxyhexanoyl-[acyl-carrier protein] + NADP+ <=> 3-Oxohexanoyl-[acp] + NADPH + H+ (R04953, EC 1.1.1.100). Catalysed by 3-oxoacyl-[acyl-carrier protein] reductase: fabG.
  (3R)-3-Hydroxyhexanoyl-[acyl-carrier protein] => trans-Hex-2-enoyl-[acp]. (3R)-3-Hydroxyhexanoyl-[acyl-carrier protein] <=> trans-Hex-2-enoyl-[acp] + H2O (R04954, EC 4.2.1.59). Catalysed by 3-hydroxyacyl-[acyl-carrier-protein] dehydratase: fabZ.
  Hexanoyl-[acp] + Malonyl-[acyl-carrier protein] => 3-Oxooctanoyl-[acp]. Hexanoyl-[acp] + Malonyl-[acyl-carrier protein] <=> 3-Oxooctanoyl-[acp] + CO2 + Acyl-carrier protein (R04957, EC 2.3.1.179). Catalysed by 3-oxoacyl-[acyl-carrier-protein] synthase II: GJV85_02940.
  3-Oxooctanoyl-[acp] => (3R)-3-Hydroxyoctanoyl-[acyl-carrier protein]. (3R)-3-Hydroxyoctanoyl-[acyl-carrier protein] + NADP+ <=> 3-Oxooctanoyl-[acp] + NADPH + H+ (R04536, EC 1.1.1.100). Catalysed by 3-oxoacyl-[acyl-carrier protein] reductase: fabG.
  (3R)-3-Hydroxyoctanoyl-[acyl-carrier protein] => trans-Oct-2-enoyl-[acp]. (3R)-3-Hydroxyoctanoyl-[acyl-carrier protein] <=> trans-Oct-2-enoyl-[acp] + H2O (R04537, EC 4.2.1.59). Catalysed by 3-hydroxyacyl-[acyl-carrier-protein] dehydratase: fabZ.
  Octanoyl-[acp] + Malonyl-[acyl-carrier protein] => 3-Oxodecanoyl-[acp]. Octanoyl-[acp] + Malonyl-[acyl-carrier protein] <=> 3-Oxodecanoyl-[acp] + CO2 + Acyl-carrier protein (R04960, EC 2.3.1.179). Catalysed by 3-oxoacyl-[acyl-carrier-protein] synthase II: GJV85_02940.
  3-Oxodecanoyl-[acp] => (3R)-3-Hydroxydecanoyl-[acyl-carrier protein]. (3R)-3-Hydroxydecanoyl-[acyl-carrier protein] + NADP+ <=> 3-Oxodecanoyl-[acp] + NADPH (R04534, EC 1.1.1.100). Catalysed by 3-oxoacyl-[acyl-carrier protein] reductase: fabG.
  (3R)-3-Hydroxydecanoyl-[acyl-carrier protein] => trans-Dec-2-enoyl-[acp]. (3R)-3-Hydroxydecanoyl-[acyl-carrier protein] <=> trans-Dec-2-enoyl-[acp] + H2O (R04535, EC 4.2.1.59). Catalysed by 3-hydroxyacyl-[acyl-carrier-protein] dehydratase: fabZ.
  Decanoyl-[acp] + Malonyl-[acyl-carrier protein] => 3-Oxododecanoyl-[acp]. Decanoyl-[acp] + Malonyl-[acyl-carrier protein] <=> 3-Oxododecanoyl-[acp] + CO2 + Acyl-carrier protein (R04963, EC 2.3.1.179). Catalysed by 3-oxoacyl-[acyl-carrier-protein] synthase II: GJV85_02940.
  3-Oxododecanoyl-[acp] => (3R)-3-Hydroxydodecanoyl-[acyl-carrier protein]. (3R)-3-Hydroxydodecanoyl-[acyl-carrier protein] + NADP+ <=> 3-Oxododecanoyl-[acp] + NADPH + H+ (R04964, EC 1.1.1.100). Catalysed by 3-oxoacyl-[acyl-carrier protein] reductase: fabG.
  (3R)-3-Hydroxydodecanoyl-[acyl-carrier protein] => trans-Dodec-2-enoyl-[acp]. (3R)-3-Hydroxydodecanoyl-[acyl-carrier protein] <=> trans-Dodec-2-enoyl-[acp] + H2O (R04965, EC 4.2.1.59). Catalysed by 3-hydroxyacyl-[acyl-carrier-protein] dehydratase: fabZ.
  Dodecanoyl-[acyl-carrier protein] + Malonyl-[acyl-carrier protein] => 3-Oxotetradecanoyl-[acp]. Dodecanoyl-[acyl-carrier protein] + Malonyl-[acyl-carrier protein] <=> 3-Oxotetradecanoyl-[acp] + CO2 + Acyl-carrier protein (R04726, EC 2.3.1.179). Catalysed by 3-oxoacyl-[acyl-carrier-protein] synthase II: GJV85_02940.
  3-Oxotetradecanoyl-[acp] => (3R)-3-Hydroxytetradecanoyl-[acyl-carrier protein]. (3R)-3-Hydroxytetradecanoyl-[acyl-carrier protein] + NADP+ <=> 3-Oxotetradecanoyl-[acp] + NADPH + H+ (R04566, EC 1.1.1.100). Catalysed by 3-oxoacyl-[acyl-carrier protein] reductase: fabG.
  (3R)-3-Hydroxytetradecanoyl-[acyl-carrier protein] => trans-Tetradec-2-enoyl-[acp]. (3R)-3-Hydroxytetradecanoyl-[acyl-carrier protein] <=> trans-Tetradec-2-enoyl-[acp] + H2O (R04568, EC 4.2.1.59). Catalysed by 3-hydroxyacyl-[acyl-carrier-protein] dehydratase: fabZ.
  Tetradecanoyl-[acp] + Malonyl-[acyl-carrier protein] => 3-Oxohexadecanoyl-[acp]. Tetradecanoyl-[acp] + Malonyl-[acyl-carrier protein] <=> 3-Oxohexadecanoyl-[acp] + CO2 + Acyl-carrier protein (R04968, EC 2.3.1.179). Catalysed by 3-oxoacyl-[acyl-carrier-protein] synthase II: GJV85_02940.
  3-Oxohexadecanoyl-[acp] => (3R)-3-Hydroxypalmitoyl-[acyl-carrier protein]. (3R)-3-Hydroxypalmitoyl-[acyl-carrier protein] + NADP+ <=> 3-Oxohexadecanoyl-[acp] + NADPH + H+ (R04543, EC 1.1.1.100). Catalysed by 3-oxoacyl-[acyl-carrier protein] reductase: fabG.
  (3R)-3-Hydroxypalmitoyl-[acyl-carrier protein] => trans-Hexadec-2-enoyl-[acp]. (3R)-3-Hydroxypalmitoyl-[acyl-carrier protein] <=> trans-Hexadec-2-enoyl-[acp] + H2O (R04544, EC 4.2.1.59). Catalysed by 3-hydroxyacyl-[acyl-carrier-protein] dehydratase: fabZ.
  Hexadecanoic acid => Palmitoyl-CoA. ATP + Hexadecanoic acid + CoA <=> AMP + Palmitoyl-CoA + Diphosphate (R01280, EC 6.2.1.3). Catalysed by long-chain-fatty-acid---CoA ligase: GJV85_03595, GJV85_06945.
  Hexadecanoyl-[acp] => 3-Oxostearoyl-[acp]. Hexadecanoyl-[acp] + Malonyl-[acyl-carrier protein] <=> 3-Oxostearoyl-[acp] + Acyl-carrier protein + CO2 (R07762, EC 2.3.1.179). Catalysed by 3-oxoacyl-[acyl-carrier-protein] synthase II: GJV85_02940.
  3-Oxostearoyl-[acp] => (3R)-3-Hydroxyoctadecanoyl-[acyl-carrier protein]. 3-Oxostearoyl-[acp] + NADPH + H+ <=> (3R)-3-Hydroxyoctadecanoyl-[acyl-carrier protein] + NADP+ (R07763, EC 1.1.1.100). Catalysed by 3-oxoacyl-[acyl-carrier protein] reductase: fabG.
  (3R)-3-Hydroxyoctadecanoyl-[acyl-carrier protein] => (2E)-Octadecenoyl-[acp]. (3R)-3-Hydroxyoctadecanoyl-[acyl-carrier protein] <=> (2E)-Octadecenoyl-[acp] + H2O (R07764, EC 2.3.1.-, 4.2.1.-). Catalysed by 3-hydroxyacyl-[acyl-carrier-protein] dehydratase: fabZ.

The pathway described above: Fatty acid metabolism - Sulfurimonas aquatica
KEGG pathway saqt01212
Class: Pathway map

[Modules complete in this genome]
  beta-Oxidation, acyl-CoA synthesis (M00086)
